One subsystem of Carter_MODEL (jplfaria/play), a genome-scale metabolic model of an organism or community that the file does not name: 17 reactions.
The model file names no subsystems; reactions are grouped by the subsystem or pathway that their identifiers have in BiGG, VMH, KEGG or MetaCyc, so a group may be only a fragment of its pathway.

1. Shikimate:NADP+ 5-oxidoreductase
   Shikimate + NADP ⇌ 3-Dehydroshikimate + NADPH + H+  (c)

2. 3-Dehydroquinate hydro-lyase
   5-Dehydroquinate ⇌ 3-Dehydroshikimate + H2O  (c)

3. ATP:shikimate 3-phosphotransferase
   ATP + Shikimate ⇌ ADP + 3-phosphoshikimate  (c)

4. Phosphoenolpyruvate:3-phosphoshikimate
   Phosphoenolpyruvate + 3-phosphoshikimate ⇌ Phosphate + 5-O--1-Carboxyvinyl-3-phosphoshikimate  (c)

5. 5-O-(1-Carboxyvinyl)-3-phosphoshikimate phosphate-lyase
   5-O--1-Carboxyvinyl-3-phosphoshikimate ⇌ Chorismate + Phosphate  (c)

6. Chorismate pyruvate-lyase (amino-accepting)
   Chorismate + NH3 ⇌ Anthranilate + Pyruvate + H2O  (c)

7. N-(5-Phospho-D-ribosyl)anthranilate:pyrophosphate
   N-5-phosphoribosyl-anthranilate + PPi ⇌ Anthranilate + PRPP  (c)

8. Chorismate pyruvatemutase
   Chorismate ⇌ Prephenate  (c)

9. Prephenate hydro-lyase (decarboxylating)
   Prephenate ⇌ Phenylpyruvate + H2O + CO2  (c)

10. Prephenate:NAD+ oxidoreductase(decarboxylating)
   Prephenate + NAD ⇌ p-hydroxyphenylpyruvate + CO2 + NADH + H+  (c)

11. L-Serine hydro-lyase (adding indoleglycerol-phosphate)
   L-Serine + indol ⇌ L-Tryptophan + H2O  (c)

12. L-Arogenate hydro-lyase (decarboxylating)
   Pretyrosine ⇌ L-Phenylalanine + H2O + CO2  (c)

13. Quinate:NAD+ 5-oxidoreductase
   Quinate + NAD ⇌ 5-Dehydroquinate + NADH + H+  (c)

14. 2-Dehydro-3-deoxy-D-arabino-heptonate 7-phosphate phosphate-lyase
   DAHP ⇌ 5-Dehydroquinate + Phosphate  (c)

15. N-(5-Phospho-beta-D-ribosyl)anthranilate ketol-isomerase
   N-5-phosphoribosyl-anthranilate ⇌ 1-(2-carboxyphenylamino)-1-deoxyribulose 5-phosphate  (c)

16. 1-(2-Carboxyphenylamino)-1-deoxy-D-ribulose-5-phosphate
   1-(2-carboxyphenylamino)-1-deoxyribulose 5-phosphate ⇌ Indoleglycerol phosphate + CO2 + H2O  (c)

17. Phosphoenolpyruvate:D-erythrose-4-phosphate
   Phosphoenolpyruvate + D-Erythrose4-phosphate + H2O ⇌ DAHP + Phosphate  (c)

Subsystem: Phenylalanine, tyrosine and tryptophan biosynthesis